One subsystem of AGORA2 Helicobacter pylori 52, a genome-scale metabolic model of Helicobacter pylori 52, version 2.01: 4 reactions and 2 genes.
Reactions are grouped by the subsystem they have in other AGORA2 strains.

- D-Glucose 1-phosphate + GTP + H+ => GDP-glucose + Diphosphate in the cytoplasm. GTP:alpha-D-glucose-1-phosphate guanylyltransferase, encoded by HPKB_RS01220.
- dTTP + D-Glucose 1-phosphate + H+ => dTDP-glucose(2-) + Diphosphate in the cytoplasm. Glucose-1-Phosphate Thymidylyltransferase (EC 2.7.7.24), no gene assigned.
- dTDP-glucose(2-) => dTDP-4-dehydro-6-deoxy-alpha-D-glucose(2-) + H2O in the cytoplasm. DTDPglucose 4, 6-Dehydratase (EC 4.2.1.46), no gene assigned.
- L-glutamate + UDP-4-ketopentose <=> 2-Oxoglutarate + UDP-4-amino-4-deoxy-L-arabinose in the cytoplasm. UDP-4-amino-4-deoxy-L-arabinose--oxoglutarate aminotransferase, encoded by WP_000657230.1.

Subsystem: Nucleotide sugar metabolism